SRR9275434.asm1 (Gibbons-Lab/2021_microbiome_course_data): Xylan Metabolism
Organism: an organism or community that the file does not name
4 reactions and 2 genes.
The model file names no subsystems; reactions are grouped by the subsystem or pathway that their identifiers have in BiGG, VMH, KEGG or MetaCyc, so a group may be only a fragment of its pathway.

1. Alpha-glucuronidase, de-branching xylan
   H2O + Xylan (4 backbone units, 1 glcur side chain) <-> D-Glucuronate + Xylotetraose  (cytosol)

2. Exo-xylosidase
   3 H2O + Xylotetraose <-> 4 D-Xylose  (cytosol)
   Genes: k141_15_391 or k141_33_71

3. Exo-xylosidase
   2 H2O + Xylotriose <-> 3 D-Xylose  (cytosol)
   Genes: k141_15_391 or k141_33_71

4. Exo-xylosidase
   H2O + Xylobiose <-> 2 D-Xylose  (cytosol)
   Genes: k141_15_391 or k141_33_71